One subsystem of Model Exported from COBRA Toolbox (chan-csu/Reinforcement_Learning_Modeling), a genome-scale metabolic model of Escherichia coli str. K-12 substr. MG1655: 195 reactions and 178 genes.

reaction | equation | compartment | EC | gene rule | PMID
Arabinose-5-phosphate isomerase | D-Ribulose 5-phosphate <=> D-Arabinose 5-phosphate | cytoplasm | 5.3.1.13 | kdsD [b3197] or gutQ [b2708] | -
Alpha-amylase | 1,4-alpha-D-glucan => Maltohexaose | cytoplasm | - | amyA [b1927] | -
Amylomaltase (maltohexaose) | Maltose + Maltohexaose => D-Glucose + Maltoheptaose | cytoplasm | 2.4.1.25 | malQ [b3416] | -
D-glucose O-acetyltransferase | Acetyl-CoA + D-Glucose <=> 6-Acetyl-D-glucose + CoA | cytoplasm | 2.3.1.79 | maa [b0459] | -
Xylose isomerase | D-Glucose <=> D-Fructose | cytoplasm | 5.3.1.5 | xylA [b3565] | -
Hexokinase (D-fructose:ATP) | ATP + D-Fructose => ADP + D-Fructose 6-phosphate + H+ | cytoplasm | 2.7.1.1, 2.7.1.4 | mak [b0394] | -
Allulose 6-phosphate epimerase | Allulose 6-phosphate <=> D-Fructose 6-phosphate | cytoplasm | 5.1.3, 5.1.3.- | alsE [b4085] | -
D-fructose 6-phosphate phosphatase | D-Fructose 6-phosphate + H2O => D-Fructose + Phosphate | cytoplasm | - | ybiV [b0822] | -
Mannitol-1-phosphate 5-dehydrogenase | D-Mannitol 1-phosphate + NAD+ <=> D-Fructose 6-phosphate + H+ + NADH | cytoplasm | 1.1.1.17 | mtlD [b3600] | -
Mannose-6-phosphate isomerase | D-Mannose 6-phosphate <=> D-Fructose 6-phosphate | cytoplasm | 5.3.1.8 | manA [b1613] | -
Sorbitol-6-phosphate dehydrogenase | NAD+ + D-Sorbitol 6-phosphate <=> D-Fructose 6-phosphate + H+ + NADH | cytoplasm | 1.1.1.140 | srlD [b2705] | -
Maltodextrin glucosidase (maltoheptaose) | Maltoheptaose + H2O => D-Glucose + Maltohexaose | cytoplasm | 3.2.1.20 | malZ [b0403] | -
Maltodextrin glucosidase (maltohexaose) | Maltohexaose + H2O => D-Glucose + Maltopentaose | cytoplasm | 3.2.1.20 | malZ [b0403] | -
Amylomaltase (maltopentaose) | Maltose + Maltopentaose => D-Glucose + Maltohexaose | cytoplasm | 2.4.1.25 | malQ [b3416] | -
Maltodextrin phosphorylase (maltohexaose) | Maltohexaose + Phosphate <=> D-Glucose 1-phosphate + Maltopentaose | cytoplasm | 2.4.1.1 | malP [b3417] | -
Maltodextrin phosphorylase (maltopentaose) | Maltopentaose + Phosphate <=> D-Glucose 1-phosphate + Maltotetraose | cytoplasm | 2.4.1.1 | malP [b3417] | -
Maltodextrin phosphorylase (maltoheptaose) | Maltoheptaose + Phosphate <=> D-Glucose 1-phosphate + Maltohexaose | cytoplasm | 2.4.1.1 | malP [b3417] | -
Phosphoglucomutase | D-Glucose 1-phosphate <=> D-Glucose 6-phosphate | cytoplasm | 5.4.2.2, 5.4.2.5, 5.4.2.8 | yqaB [b2690] or pgm [b0688] | -
Fructoselysine phosphate deglycase | Fructoselysine Phosphate + H2O <=> D-Glucose 6-phosphate + L-Lysine | cytoplasm | - | frlB [b3371] | -
Alpha,alpha-trehalose-phosphate synthase (UDP-forming) | D-Glucose 6-phosphate + UDPglucose => H+ + Alpha,alpha'-Trehalose 6-phosphate + UDP | cytoplasm | 2.4.1.15 | otsA [b1896] | -
Trehalose-6-phosphate hydrolase | H2O + Alpha,alpha'-Trehalose 6-phosphate => D-Glucose 6-phosphate + D-Glucose | cytoplasm | 3.2.1.122, 3.2.1.93 | treC [b4239] | -
Trehalose-phosphatase | H2O + Alpha,alpha'-Trehalose 6-phosphate => Phosphate + Trehalose | cytoplasm | 3.1.3.12 | otsB [b1897] | -
Alpha,alpha-trehalase | H2O + Trehalose => 2 D-Glucose | cytoplasm | 3.2.1.28 | treF [b3519] | -
UDPglucose--hexose-1-phosphate uridylyltransferase | Alpha-D-Galactose 1-phosphate + UDPglucose <=> D-Glucose 1-phosphate + UDPgalactose | cytoplasm | 2.7.7.12 | galT [b0758] | -
UDPglucose 4-epimerase | UDPglucose <=> UDPgalactose | cytoplasm | 5.1.3.2 | galE [b0759] | -
Amylomaltase (maltotetraose) | Maltose + Maltotetraose => D-Glucose + Maltopentaose | cytoplasm | 2.4.1.25 | malQ [b3416] | -
Maltodextrin glucosidase (maltopentaose) | Maltopentaose + H2O => D-Glucose + Maltotetraose | cytoplasm | 3.2.1.20, 3.2.1.74 | malZ [b0403] | -
Maltodextrin glucosidase (maltotetraose) | H2O + Maltotetraose => D-Glucose + Maltotriose | cytoplasm | - | malZ [b0403] | -
Amylomaltase (maltotriose) | Maltose + Maltotriose => D-Glucose + Maltotetraose | cytoplasm | 2.4.1.25 | malQ [b3416] | -
Maltodextrin glucosidase (maltotriose) | H2O + Maltotriose => D-Glucose + Maltose | cytoplasm | 3.2.1.20 | malZ [b0403] | -
Maltose O-acetyltransferase | Acetyl-CoA + Maltose <=> Acetyl-maltose + CoA | cytoplasm | 2.3.1.79 | maa [b0459] | -
Alpha-amylase (periplasm) | 1,4-alpha-D-glucan => Maltohexaose | periplasm | - | malS [b3571] | -
Arbutin 6-phosphate glucohydrolase | Arbutin 6-phosphate + H2O => D-Glucose 6-phosphate + Hydroquinone | cytoplasm | 3.2.1.86 | bglA [b2901] | -
3-hydroxycinnamate hydroxylase | 3-hydroxycinnamic acid + H+ + NADH + O2 => 2,3-dihydroxicinnamic acid + H2O + NAD+ | cytoplasm | 1.14.13.127 | mhpA [b0347] | -
2,3-dihydroxycinnamate 1,2-dioxygenase | 2,3-dihydroxicinnamic acid + O2 => H+ + 2-hydroxy-6-ketononatrienedioate | cytoplasm | 1.13.11.16 | mhpB [b0348] | -
2-hydroxy-6-ketononotrienedioate hydrolase | H2O + 2-hydroxy-6-ketononatrienedioate => Fumarate + 2-Oxopent-4-enoate + H+ | cytoplasm | 3.7.1.14 | mhpC [b0349] | -
2-oxopent-4-enoate hydratase | 2-Oxopent-4-enoate + H2O => 4-Hydroxy-2-oxopentanoate | cytoplasm | 4.2.1.80 | mhpD [b0350] | -
4-hydroxy-2-oxopentanoate aldolase | 4-Hydroxy-2-oxopentanoate => Acetaldehyde + Pyruvate | cytoplasm | 4.1.2, 4.1.2.n4, 4.1.3.39 | mhpE [b0352] | -
Aldehyde dehydrogenase (acetaldehyde, NAD) | Acetaldehyde + H2O + NAD+ => Acetate + 2 H+ + NADH | cytoplasm | 1.2.1.3, 1.2.1.5 | puuC [b1300] | -
Aldehyde dehydrogenase (acetaldehyde, NADP) | Acetaldehyde + H2O + NADP+ => Acetate + 2 H+ + NADPH | cytoplasm | 1.2.1.-, 1.2.1.4, 1.2.1.5 | aldB [b3588] | -
2-dehydro-3-deoxy-6-phosphogalactonate aldolase | 2-Dehydro-3-deoxy-D-galactonate 6-phosphate <=> Glyceraldehyde 3-phosphate + Pyruvate | cytoplasm | 4.1.2.21, 4.1.2.55 | dgoA [b4477] | -
Tagatose-bisphosphate aldolase | D-Tagatose 1,6-biphosphate <=> Glyceraldehyde 3-phosphate + Dihydroxyacetone phosphate | cytoplasm | 4.1.2.40 | (kbaZ [b3132] and kbaY [b3137]) or (gatZ [b2095] and gatY [b2096]) | -
L-fuculose 1-phosphate aldolase | L-Fuculose 1-phosphate <=> Dihydroxyacetone phosphate + L-Lactaldehyde | cytoplasm | 4.1.2.17 | ygbL [b2738] or fucA [b2800] | -
Glycerol-3-phosphate dehydrogenase (NADP) | Glycerol 3-phosphate + NADP+ <=> Dihydroxyacetone phosphate + H+ + NADPH | cytoplasm | 1.1.1.94 | gpsA [b3608] | -
Rhamnulose-1-phosphate aldolase | L-Rhamnulose 1-phosphate <=> Dihydroxyacetone phosphate + L-Lactaldehyde | cytoplasm | 4.1.2.19 | rhaD [b3902] | -
Lactaldehyde dehydrogenase | H2O + NAD+ + L-Lactaldehyde => 2 H+ + NADH + L-Lactate | cytoplasm | 1.2.1.22 | aldA [b1415] | -
Lacaldehyde reductase (S-propane-1,2-diol forming) | H+ + NADH + L-Lactaldehyde <=> (S)-Propane-1,2-diol + NAD+ | cytoplasm | 1.1.1.77 | fucO [b2799] | -
Methylisocitrate lyase | Methylisocitrate <=> Pyruvate + Succinate | cytoplasm | 4.1.3.30 | prpB [b0331] | -
Propanoyl-CoA: succinate CoA-transferase | Propanoyl-CoA + Succinate => Propionate (n-C3:0) + Succinyl-CoA | cytoplasm | 2.8.3.1 | scpC [b2920] | -
Acetate-CoA ligase (ADP-forming) | ATP + CoA + Propionate (n-C3:0) => ADP + Phosphate + Propanoyl-CoA | cytoplasm | 6.2.1.13 | acs [b4069] | -
2-methylcitrate synthase | H2O + Oxaloacetate + Propanoyl-CoA => 2-Methylcitrate + CoA + H+ | cytoplasm | 2.3.3.5 | prpC [b0333] | -
2-methylcitrate dehydratase | 2-Methylcitrate => Cis-2-Methylaconitate + H2O | cytoplasm | 4.2.1.79 | prpD [b0334] | -
2-methylisocitrate dehydratase | Cis-2-Methylaconitate + H2O <=> Methylisocitrate | cytoplasm | 4.2.1.99 | acnB [b0118] | -
Phosphate acetyltransferase | Phosphate + Propanoyl-CoA => CoA + Propanoyl phosphate | cytoplasm | 2.3.1.222, 2.3.1.8 | pta [b2297] | -
Propionate kinase | ADP + Propanoyl phosphate <=> ATP + Propionate (n-C3:0) | cytoplasm | 2.7.2.15 | tdcD [b3115] | -
Methylmalonyl-CoA mutase | Succinyl-CoA => (S)-Methylmalonyl-CoA | cytoplasm | - | scpA [b2917] | -
Methylmalonyl-CoA decarboxylase | H+ + (S)-Methylmalonyl-CoA => CO2 + Propanoyl-CoA | cytoplasm | 4.1.1.41, 4.1.1.9 | scpB [b2919] | -
3-(3-hydroxy-phenyl)propionate hydroxylase | 3-(3-hydroxy-phenyl)propionate + H+ + NADH + O2 => 3-(2,3-Dihydroxyphenyl)propanoate + H2O + NAD+ | cytoplasm | 1.14.13.127 | mhpA [b0347] | -
2,3-dihydroxypheylpropionate 1,2-dioxygenase | 3-(2,3-Dihydroxyphenyl)propanoate + O2 => H+ + 2-Hydroxy-6-oxonona-2,4-diene-1,9-dioate | cytoplasm | 1.13.11.16 | mhpB [b0348] | -
2-hydroxy-6-ketonona-2,4-dienedioic acid hydrolase | H2O + 2-Hydroxy-6-oxonona-2,4-diene-1,9-dioate => 2-Oxopent-4-enoate + H+ + Succinate | cytoplasm | 3.7.1.14 | mhpC [b0349] | -
N-acetylmuramate 6-phosphate hydrolase | N-acetylmuramate 6-phosphate + H2O => N-Acetyl-D-glucosamine 6-phosphate + D-Lactate | cytoplasm | 4.2.1.126 | murQ [b2428] | -
N-acetylglucosamine-6-phosphate deacetylase | N-Acetyl-D-glucosamine 6-phosphate + H2O => Acetate + D-Glucosamine 6-phosphate | cytoplasm | 3.5.1.25 | nagA [b0677] | -
Glucosamine-6-phosphate deaminase | D-Glucosamine 6-phosphate + H2O => D-Fructose 6-phosphate + Ammonium | cytoplasm | 3.5.99.6 | nagB [b0678] | -
N-acetylmannosamine 6-phosphate epimerase | N-Acetyl-D-mannosamine 6-phosphate <=> N-Acetyl-D-glucosamine 6-phosphate | cytoplasm | 5.1.3.9 | nanE [b3223] | -
N-Acetylneuraminate lyase | N-Acetylneuraminate => N-Acetyl-D-mannosamine + Pyruvate | cytoplasm | 4.1.3.3 | nanA [b3225] | -
N-acetyl-D-mannosamine kinase | N-Acetyl-D-mannosamine + ATP => N-Acetyl-D-mannosamine 6-phosphate + ADP + H+ | cytoplasm | 2.7.1.60 | nanK [b3222] | -
Adenosine hydrolase | Adenosine + H2O => Adenine + D-Ribose | cytoplasm | 3.2.2.1, 3.2.2.7, 3.2.2.8 | rihC [b0030] | -
Ribokinase | ATP + D-Ribose => ADP + H+ + Alpha-D-Ribose 5-phosphate | cytoplasm | 2.7.1.15 | rbsK [b3752] | -
Phosphopentomutase | Alpha-D-Ribose 1-phosphate <=> Alpha-D-Ribose 5-phosphate | cytoplasm | 5.4.2, 5.4.2.2, 5.4.2.7 | yhfW [b3380] or deoB [b4383] | -
Ribose 5-phosphate phosphatase | H2O + Alpha-D-Ribose 5-phosphate => Phosphate + D-Ribose | cytoplasm | - | ybiV [b0822] | -
Alcohol dehydrogenase (glycerol) | D-Glyceraldehyde + H+ + NADH <=> Glycerol + NAD+ | cytoplasm | 1.1.1.21, 1.1.1.72 | frmA [b0356] | -
Glycerol dehydrogenase | Glycerol + NAD+ => Dihydroxyacetone + H+ + NADH | cytoplasm | 1.1.1.6 | gldA [b3945] | -
Dihydroxyacetone phosphotransferase | Dihydroxyacetone + Phosphoenolpyruvate => Dihydroxyacetone phosphate + Pyruvate | cytoplasm | 2.7.1.121 | dhaK [b1200] and dhaL [b1199] and dhaM [b1198] and ptsH [b2415] and ptsI [b2416] | -
Glycerol kinase | ATP + Glycerol => ADP + Glycerol 3-phosphate + H+ | cytoplasm | 2.7.1.30 | glpK [b3926] | -
Glycerol-3-phosphatase | Glycerol 3-phosphate + H2O => Glycerol + Phosphate | cytoplasm | 3.1.3.2, 3.1.3.21 | ybiV [b0822] | -
Aldehyde dehydrogenase (phenylacetaldehyde, NAD) | H2O + Phenylacetaldehyde + NAD+ <=> 2 H+ + Phenylacetic acid + NADH | cytoplasm | 1.2.1.39, 1.2.1.5 | feaB [b1385] | -
Phenylacetate-CoA ligase | ATP + CoA + Phenylacetic acid => AMP + Phenylacetyl-CoA + Diphosphate | cytoplasm | 6.2.1.30 | paaK [b1398] | -
Ring 1,2-phenylacetyl-CoA epoxidase (NADPH) | H+ + Phenylacetyl-CoA + NADPH + O2 => H2O + NADP+ + Ring 1,2-epoxyphenylacetyl-CoA | cytoplasm | - | paaA [b1388] and paaB [b1389] and paaC [b1390] and paaD [b1391] and paaE [b1392] | -
Ring 1,2-epoxyphenylacetyl-CoA isomerase (oxepin-CoA forming) | Ring 1,2-epoxyphenylacetyl-CoA <=> 2-oxepin-2(3H)-ylideneacetyl-CoA | cytoplasm | - | paaG [b1394] | -
Oxepin-CoA hydrolase/ 3-oxo-5,6-dehydrosuberyl-CoA semialdehyde dehydrogenase (NADP+) | 2-oxepin-2(3H)-ylideneacetyl-CoA + 2 H2O + NADP+ => 3-oxo-5,6-dehydrosuberyl-CoA + 2 H+ + NADPH | cytoplasm | - | paaZ [b1387] | -
3-oxo-5,6-dehydrosuberyl-CoA thiolase | 3-oxo-5,6-dehydrosuberyl-CoA + CoA => 2,3-dehydroadipyl-CoA + Acetyl-CoA | cytoplasm | 2.3.1.223 | paaG [b1394] and paaJ [b1397] | -
2,3-dehydroadipyl-CoA hydratase | 2,3-dehydroadipyl-CoA + H2O <=> (3S)-3-Hydroxyadipyl-CoA | cytoplasm | 4.2.1.17 | paaF [b1393] | -
3-hydroxyadipyl-CoA dehydrogenase (NAD+) | (3S)-3-Hydroxyadipyl-CoA + NAD+ <=> H+ + 3-Oxoadipyl-CoA + NADH | cytoplasm | 1.1.1.157, 1.1.1.35 | paaH [b1395] | -
3-oxoadipyl-CoA thiolase | CoA + 3-Oxoadipyl-CoA => Acetyl-CoA + Succinyl-CoA | cytoplasm | 2.3.1.16, 2.3.1.174 | paaJ [b1397] | -
Acetyl-CoA:acetoacetyl-CoA transferase | Acetoacetate + Acetyl-CoA => Acetoacetyl-CoA + Acetate | cytoplasm | 2.8.3.8, 2.8.3.9 | atoD [b2221] and atoA [b2222] | -
Acetyl-CoA:butyrate-CoA transferase | Acetyl-CoA + Butyrate (n-C4:0) => Acetate + Butanoyl-CoA | cytoplasm | 2.8.3.8 | atoD [b2221] and atoA [b2222] | -
Acetyl-CoA:hexanoate-CoA transferase | Acetyl-CoA + Hexanoate (n-C6:0) => Acetate + Hexanoyl-CoA (n-C6:0CoA) | cytoplasm | 2.8.3.8 | atoD [b2221] and atoA [b2222] | -
Aldehyde dehydrogenase (propanal, NADP) | H2O + NADP+ + Propanal => 2 H+ + NADPH + Propionate (n-C3:0) | cytoplasm | - | aldB [b3588] | -
Aldehyde dehydrogenase (butanal, NAD) | Butanal + H2O + NAD+ => Butyrate (n-C4:0) + 2 H+ + NADH | cytoplasm | - | - | -
Allose kinase | D-Allose + ATP => ADP + D-Allose 6-phosphate + H+ | cytoplasm | 2.7.1.55 | alsK [b4084] | -
Allose 6-phosphate isomerase | D-Allose 6-phosphate <=> Allulose 6-phosphate | cytoplasm | 5.3.1.6 | rpiB [b4090] | -
Allantoate amidohydrolase | Allantoate + 2 H+ + 2 H2O => CO2 + 2 Ammonium + (-)-Ureidoglycolate | cytoplasm | 3.5.3.9 | allC [b0516] | -
Ureidoglycolate dehydrogenase | NAD+ + (-)-Ureidoglycolate => H+ + Oxalureate + NADH | cytoplasm | 1.1.1.154, 1.1.1.350 | allD [b0517] | -
Altronate hydrolase | D-Altronate => 2-Dehydro-3-deoxy-D-gluconate + H2O | cytoplasm | 4.2.1.7 | uxaA [b3091] | -
2-dehydro-3-deoxygluconokinase | 2-Dehydro-3-deoxy-D-gluconate + ATP => 2-Dehydro-3-deoxy-D-gluconate 6-phosphate + ADP + H+ | cytoplasm | 2.7.1.178, 2.7.1.45 | kdgK [b3526] | -
Cinnamate dioxygenase | Trans-Cinnamate + H+ + NADH + O2 => Cis-3-(3-carboxyethenyl)-3,5-cyclohexadiene-1,2-diol + NAD+ | cytoplasm | 1.14.12.19 | hcaE [b2538] and hcaF [b2539] and hcaC [b2540] and hcaD [b2542] | -
2,3-dihydroxycinnamate dehydrogenase | Cis-3-(3-carboxyethenyl)-3,5-cyclohexadiene-1,2-diol + NAD+ => 2,3-dihydroxicinnamic acid + H+ + NADH | cytoplasm | 1.3.1.87 | hcaB [b2541] | -
L-arabinose isomerase | L-Arabinose <=> L-Ribulose | cytoplasm | 5.3.1.4, 5.3.1.5 | araA [b0062] | -
L-ribulokinase (L-ribulose) | ATP + L-Ribulose => ADP + H+ + L-Ribulose 5-phosphate | cytoplasm | 2.7.1.16 | araB [b0063] | -
L-ribulose-phosphate 4-epimerase | L-Ribulose 5-phosphate <=> D-Xylulose 5-phosphate | cytoplasm | 5.1.3.4 | ulaF [b4198] or sgbE [b3583] or araD [b0061] | -
Cytidine hydrolase | Cytidine + H2O => Cytosine + D-Ribose | cytoplasm | 3.2.2.3, 3.2.2.8 | rihB [b2162] or rihA [b0651] or rihC [b0030] | -
2,3-diaminopropionate amonnia lyase | 2,3-diaminopropionate + H2O => 2 Ammonium + Pyruvate | cytoplasm | 4.3.1.15 | ygeX [b2871] | -
Diacetylchitobiose-6-phosphate hydrolase | Diacetylchitobiose-6-phosphate + H2O => N-Acetyl-D-glucosamine + N-Acetyl-D-glucosamine 6-phosphate | cytoplasm | - | chbF [b1734] | -
Beta-fructofuranosidase | H2O + Sucrose 6-phosphate => D-Fructose + D-Glucose 6-phosphate | cytoplasm | 3.2.1.26 | - | -
2,3 dioxo-L-gulonate reductase | 2,3-Dioxo-L-gulonate + H+ + NADH => 3-Dehydro-L-gulonate + NAD+ | cytoplasm | 1.1.1.130 | yiaK [b3575] | -
3-keto-L-gulonate kinase | 3-Dehydro-L-gulonate + ATP => 3-keto-L-gulonate-6-phosphate + ADP + H+ | cytoplasm | 2.7.1.53 | lyxK [b3580] | -
3-keto-L-gulonate 6-phosphate decarboxylase | 3-keto-L-gulonate-6-phosphate + H+ => CO2 + L-Xylulose 5-phosphate | cytoplasm | 4.1.1.85 | ulaD [b4196] or sgbH [b3581] | -
L-xylulose 5-phosphate 3-epimerase | L-Xylulose 5-phosphate => L-Ribulose 5-phosphate | cytoplasm | 5.-.-.-, 5.1.3.22 | ulaE [b4197] | -
Dihydropteridine reductase | 6,7-Dihydropteridine + 3 H+ + NADPH => NADP+ + 5,6,7,8-tetrahydropteridine | cytoplasm | 1.5.1.34 | nfsB [b0578] | - Closed in the default model.
Dihydropteridine reductase (NADH) | 6,7-Dihydropteridine + 3 H+ + NADH => NAD+ + 5,6,7,8-tetrahydropteridine | cytoplasm | 1.5.1.34 | nfsB [b0578] | - Closed in the default model.
D(-)-tartrate dehydratase | D-tartrate => H2O + Oxaloacetate | cytoplasm | 4.2.1.81 | fumB [b4122] | -
2,5-diketo-D-gluconate reductase | 2,5-diketo-D-gluconate + H+ + NADPH => 2-Dehydro-L-gulonate + NADP+ | cytoplasm | - | dkgB [b0207] or dkgA [b3012] | -
2-Dehydro-L-gulonate reductase to gluconate (NADH) | 2-Dehydro-L-gulonate + H+ + NADH => D-Gluconate + NAD+ | cytoplasm | - | ghrB [b3553] | -
5-dehydro-D-gluconate reductase | 5-Dehydro-D-gluconate + H+ + NADPH <=> D-Gluconate + NADP+ | cytoplasm | 1.1.1, 1.1.1.69 | idnO [b4266] | -
Gluconokinase | ATP + D-Gluconate => 6-Phospho-D-gluconate + ADP + H+ | cytoplasm | 2.7.1.12 | idnK [b4268] or gntK [b3437] | -
2-Dehydro-L-gulonate reductase to gluconate (NADPH) | 2-Dehydro-L-gulonate + H+ + NADPH => D-Gluconate + NADP+ | cytoplasm | - | ghrB [b3553] | -
2-dehydro-L-gulonate reductase (NADH) | 2-Dehydro-L-gulonate + H+ + NADH => NAD+ + L-Idonate | cytoplasm | - | ghrB [b3553] | -
L-idonate 5-dehydrogenase | 5-Dehydro-D-gluconate + H+ + NADH <=> NAD+ + L-Idonate | cytoplasm | 1.1.1.264, 1.1.1.366 | idnD [b4267] | -
2-dehydro-L-gulonate reductase (NADPH) | 2-Dehydro-L-gulonate + H+ + NADPH => NADP+ + L-Idonate | cytoplasm | - | ghrB [b3553] | -
2,5-diketo-D-gluconate reductase (NADH) | 2,5-diketo-D-gluconate + H+ + NADH => 5-Dehydro-D-gluconate + NAD+ | cytoplasm | - | ghrB [b3553] | -
L-indonate 5-dehydrogenase (NADP) | 5-Dehydro-D-gluconate + H+ + NADPH => NADP+ + L-Idonate | cytoplasm | 1.1.1.264 | idnD [b4267] | -
2,5-diketo-D-gluconate reductase (NADPH) | 2,5-diketo-D-gluconate + H+ + NADPH => 5-Dehydro-D-gluconate + NADP+ | cytoplasm | 1.1.1, 1.1.1.215 | ghrB [b3553] | -
L-ascorbate 6-phosphate lactonase | L-ascorbate-6-phosphate + H2O => 3-keto-L-gulonate-6-phosphate + H+ | cytoplasm | 3.1.1, 3.1.1.- | ulaG [b4192] | -
Fructose-1-phosphate kinase | D-Fructose 1-phosphate + ATP => ADP + D-Fructose 1,6-bisphosphate + H+ | cytoplasm | 2.7.1.56 | fruK [b2168] | -
Fructoselysine 3-epimerase | Psicoselysine <=> Fructoselysine | cytoplasm | - | frlC [b4474] | -
Fructoselysine Kinase | ATP + Fructoselysine => ADP + Fructoselysine Phosphate + H+ | cytoplasm | - | frlD [b3374] | -
Glycerol-2-phosphate phosphatase | Glycerol 2-phosphate + H2O => Glycerol + Phosphate | cytoplasm | 3.1.3.19 | suhB [b2533] | -
Glycerol 2-phosphate phosphatase (periplasmic) | Glycerol 2-phosphate + H2O => Glycerol + Phosphate | periplasm | 3.1.3.19 | aphA [b4055] | -
L-fucose isomerase | L-Fucose <=> L-fuculose | cytoplasm | 5.3.1.3 | fucI [b2802] | -
L-fuculokinase | L-fuculose + ATP => ADP + L-Fuculose 1-phosphate + H+ | cytoplasm | 2.7.1.51 | fucK [b2803] | -
Galactarate dehydratase | D-Galactarate => 5-Dehydro-4-deoxy-D-glucarate + H2O | cytoplasm | 4.2.1.42 | garD [b3128] | -
5-dehydro-4-deoxyglucarate aldolase | 5-Dehydro-4-deoxy-D-glucarate => 2-Hydroxy-3-oxopropanoate + Pyruvate | cytoplasm | 4.1.2.20 | garL [b3126] | -
Hydroxypyruvate isomerase | Hydroxypyruvate <=> 2-Hydroxy-3-oxopropanoate | cytoplasm | 5.3.1.22 | hyi [b0508] | -
Tartronate semialdehyde reductase | 2-Hydroxy-3-oxopropanoate + H+ + NADH <=> (R)-Glycerate + NAD+ | cytoplasm | 1.1.1, 1.1.1.60 | glxR [b0509] or garR [b3125] | -
L-galactonate oxidoreductase | L-Galactonate + NAD+ => H+ + NADH + D-Tagaturonate | cytoplasm | 1.1.1. | lgoD [b4358] | -
Glucuronate isomerase (D-galacturonate) | D-Galacturonate <=> D-Tagaturonate | cytoplasm | 5.3.1.12 | uxaC [b3092] | -
Tagaturonate reductase | D-Altronate + NAD+ <=> H+ + NADH + D-Tagaturonate | cytoplasm | 1.1.1.58 | uxaB [b1521] | -
Galactonate dehydratase | D-Galactonate => 2-Dehydro-3-deoxy-D-galactonate + H2O | cytoplasm | 4.2.1.140, 4.2.1.6 | dgoD [b4478] | -
2-dehydro-3-deoxygalactonokinase | 2-Dehydro-3-deoxy-D-galactonate + ATP => 2-Dehydro-3-deoxy-D-galactonate 6-phosphate + ADP + H+ | cytoplasm | 2.7.1.178, 2.7.1.58 | dgoK [b3693] | -
Glucarate dehydratase | D-Glucarate => 5-Dehydro-4-deoxy-D-glucarate + H2O | cytoplasm | 4.2.1.40 | gudX [b2788] or gudD [b2787] | -
Aldose-1-epimerase | Beta D-Galactose => D-Galactose | periplasm | 5.1.3.3 | galM [b0756] | -
A-galactosidase (melibiose) | H2O + Melibiose => D-Galactose + D-Glucose | cytoplasm | 3.2.1.22 | melA [b4119] | -
Galactokinase | ATP + D-Galactose <=> ADP + Alpha-D-Galactose 1-phosphate + H+ | cytoplasm | 2.7.1.6 | wcaK [b2045] or galK [b0757] | -
Galactitol-1-phosphate dehydrogenase | Galactitol 1-phosphate + NAD+ <=> H+ + NADH + D-Tagatose 6-phosphate | cytoplasm | 1.1.1.251, 1.1.1. | gatD [b2091] | -
Phosphofructokinase | ATP + D-Tagatose 6-phosphate => ADP + H+ + D-Tagatose 1,6-biphosphate | cytoplasm | 2.7.1.11, 2.7.1.144, 2.7.1.56 | pfkA [b3916] | -
Glucuronate isomerase (D-glucuronate) | D-Glucuronate <=> D-Fructuronate | cytoplasm | 5.3.1.12 | uxaC [b3092] | -
Mannonate oxidoreductase | D-Mannonate + NAD+ <=> D-Fructuronate + H+ + NADH | cytoplasm | 1.1.1.57 | uxuB [b4323] | -
Hydroxypyruvate reductase (NADH) | H+ + Hydroxypyruvate + NADH => (R)-Glycerate + NAD+ | cytoplasm | 1.1.1.26, 1.1.1.29, 1.1.1.81 | ghrA [b1033] or ghrB [b3553] | -
Hydroxypyruvate reductase (NADPH) | H+ + Hydroxypyruvate + NADPH => (R)-Glycerate + NADP+ | cytoplasm | 1.1.1, 1.1.1.79, 1.1.1.81 | ghrA [b1033] or ghrB [b3553] | -
B-galactosidase | Lactose + H2O => D-Galactose + D-Glucose | cytoplasm | 3.2.1.108, 3.2.1.23 | lacZ [b0344] | -
B-galactosidase | H2O + Lactose => D-Galactose + D-Glucose | periplasm | 3.2.1.108, 3.2.1.23 | bglX [b2132] | -
Lyxose isomerase | L-Lyxose => L-Xylulose | cytoplasm | 5.3.1.- | rhaA [b3903] | -
L-xylulokinase | ATP + L-Xylulose => ADP + H+ + L-Xylulose 5-phosphate | cytoplasm | 2.7.1.53 | araB [b0063] or lyxK [b3580] | -
Malate decarboxylating oxidoreductase (decarboxylating) | D-Malate + NAD+ => CO2 + NADH + Pyruvate | cytoplasm | 1.1.1.83 | dmlA [b1800] | -
2-O-alpha-mannosyl-6-phosphate-D-glycerate hydrolase | H2O + 2(alpha-D-Mannosyl-6-phosphate)-D-glycerate => (R)-Glycerate + D-Mannose 6-phosphate | cytoplasm | 3.2.1.170 | mngB [b0732] | -
Mannose 6-phosphate phosphatase | H2O + D-Mannose 6-phosphate => D-Mannose + Phosphate | cytoplasm | - | ybiV [b0822] | -
Hexokinase (D-mannose:ATP) | ATP + D-Mannose => ADP + H+ + D-Mannose 6-phosphate | cytoplasm | 2.7.1.1, 2.7.1.7 | - | -
Phosphomannomutase | D-Mannose 1-phosphate <=> D-Mannose 6-phosphate | cytoplasm | 5.4.2.8 | cpsG [b2048] | -
D-mannonate hydrolyase | D-Mannonate => 2-Dehydro-3-deoxy-D-gluconate + H2O | cytoplasm | 4.2.1.8 | uxuA [b4322] | -
2-Oxobutanoate formate lyase | 2-Oxobutanoate + CoA => Formate + Propanoyl-CoA | cytoplasm | 2.3.1, 2.3.1.54 | (pflA [b0902] and pflB [b0903] and grcA [b2579]) or (pflA [b0902] and pflB [b0903]) or (pflA [b0902] and tdcE [b3114]) | -
Formyl-CoA Transferase | Formyl-CoA(4-) + Oxalate <=> Formate + Oxalyl-CoA | cytoplasm | 2.8.3.16 | frc [b2374] | -
Oxalyl-CoA decarboxylase | H+ + Oxalyl-CoA => Formyl-CoA(4-) + CO2 | cytoplasm | 4.1.1.8 | oxc [b2373] | -
Phosphoglycolate phosphatase | 2-Phosphoglycolate + H2O => Glycolate + Phosphate | cytoplasm | 3.1.3.18 | gph [b3385] | -
Glycolate oxidase | Glycolate + Ubiquinone-8 => Glyoxylate + Ubiquinol-8 | cytoplasm | - | glcD [b2979] and glcF [b4467] and glcE [b4468] | -
Glycolate oxidase | Glycolate + Menaquinone 8 => Glyoxylate + Menaquinol 8 | cytoplasm | - | glcD [b2979] and glcF [b4467] and glcE [b4468] | -
Glycolate oxidase | 2-Demethylmenaquinone 8 + Glycolate => 2-Demethylmenaquinol 8 + Glyoxylate | cytoplasm | - | glcD [b2979] and glcF [b4467] and glcE [b4468] | -
Phytase (periplasm) | 6 H2O + Myo-Inositol hexakisphosphate => Myo-Inositol + 6 Phosphate | periplasm | - | appA [b0980] | -
Phosphopentomutase 2 (deoxyribose) | 2-Deoxy-D-ribose 1-phosphate <=> 2-Deoxy-D-ribose 5-phosphate | cytoplasm | 5.4.2.7 | deoB [b4383] | -
Deoxyribose-phosphate aldolase | 2-Deoxy-D-ribose 5-phosphate => Acetaldehyde + Glyceraldehyde 3-phosphate | cytoplasm | 4.1.2.4 | deoC [b4381] | -
Phenylpropanoate Dioxygenase | H+ + NADH + O2 + Phenylpropanoate => Cis-3-(3-carboxyethyl)-3,5-cyclohexadiene-1,2-diol + NAD+ | cytoplasm | 1.14.12.19 | hcaE [b2538] and hcaF [b2539] and hcaC [b2540] and hcaD [b2542] | -
2,3-dihydroxyphenylpropionate dehydrogenase | Cis-3-(3-carboxyethyl)-3,5-cyclohexadiene-1,2-diol + NAD+ => 3-(2,3-Dihydroxyphenyl)propanoate + H+ + NADH | cytoplasm | 1.3.1.87 | hcaB [b2541] | -
Ribose 1-phosphokinase | ATP + Alpha-D-Ribose 1-phosphate => ADP + H+ + D-Ribose 1,5-bisphosphate | cytoplasm | - | - | -
Ribose-1,5-bisphosphokinase | ATP + D-Ribose 1,5-bisphosphate => ADP + 5-Phospho-alpha-D-ribose 1-diphosphate | cytoplasm | 2.7.4.23 | phnN [b4094] | -
Ribose 5-phosphate phosphatase | H2O + Alpha-D-Ribose 5-phosphate => Phosphate + D-Ribose | periplasm | - | aphA [b4055] | -
L(+)-tartrate dehydratase | L-tartrate => H2O + Oxaloacetate | cytoplasm | 4.2.1.32 | ttdA [b3061] and ttdB [b3062] | -
Taurine dioxygenase | 2-Oxoglutarate + O2 + Taurine => Aminoacetaldehyde + CO2 + H+ + Sulfite + Succinate | cytoplasm | 1.14.11.17 | tauD [b0368] | -
Alpha,alpha-trehalase (periplasm) | H2O + Trehalose => 2 D-Glucose | periplasm | 3.2.1.28 | treA [b1197] | -
UDP-N-acetyl-D-galactosamine pyrophosphohydrolase (periplasm) | H2O + UDP-N-acetyl-D-galactosamine => N-Acetyl-D-galactosamine 1-phosphate + 2 H+ + UMP | periplasm | 3.6.1.45 | ushA [b0480] | -
N-acetyl-D-galactosamine 1-phosphatase (periplasm) | N-Acetyl-D-galactosamine 1-phosphate + H2O => N-Acetyl-D-galactosamine + Phosphate | periplasm | 3.1.3.10 | - | -
Uridine hydrolase | H2O + Uridine => Uracil + D-Ribose | cytoplasm | 3.2.2.3 | rihB [b2162] or rihA [b0651] or rihC [b0030] | -
UDP-N-acetyl-D-glucosamine pyrophosphohydrolase (periplasm) | H2O + UDP-N-acetyl-D-glucosamine => N-Acetyl-D-glucosamine 1-phosphate + 2 H+ + UMP | periplasm | 3.6.1.45 | ushA [b0480] | -
N-acetyl-D-glucosamine 1-phosphatase (periplasm) | N-Acetyl-D-glucosamine 1-phosphate + H2O => N-Acetyl-D-glucosamine + Phosphate | periplasm | 3.1.3.10 | - | -
UDPgalactose pyrophosphohydrolase | H2O + UDPgalactose => Alpha-D-Galactose 1-phosphate + 2 H+ + UMP | periplasm | 3.6.1.45 | ushA [b0480] | -
D-galactose 1-phosphatase | Alpha-D-Galactose 1-phosphate + H2O => D-Galactose + Phosphate | periplasm | 3.1.3.94 | agp [b1002] | -
Xylose isomerase | D-Xylose <=> D-Xylulose | cytoplasm | 5.3.1.5 | xylA [b3565] | -
Xylulokinase | ATP + D-Xylulose => ADP + H+ + D-Xylulose 5-phosphate | cytoplasm | 2.7.1.17 | araB [b0063] or xylB [b3564] | -
UDPglucose pyrophosphohydrolase | H2O + UDPglucose => 2 H+ + D-Glucose 1-phosphate + UMP | periplasm | 3.6.1.45, 3.6.1.8, 3.6.1.9 | ushA [b0480] | -
L-rhamnose isomerase | L-Rhamnose <=> L-Rhamnulose | cytoplasm | 5.3.1.14 | rhaA [b3903] | -
Rhamnulokinase | ATP + L-Rhamnulose => ADP + H+ + L-Rhamnulose 1-phosphate | cytoplasm | 2.7.1.5 | rhaB [b3904] | -
UDP-D-glucuronate pyrophosphohydrolase (periplasm) | H2O + UDP-D-glucuronate => D-Glucuronate 1-phosphate + 2 H+ + UMP | periplasm | - | ushA [b0480] | -
Glucuronate 1-phosphate phosphatase (periplasm) | D-Glucuronate 1-phosphate + H2O => D-Glucuronate + Phosphate | periplasm | - | - | -
Gamma glutamyl putrescine synthase | ATP + L-Glutamate + Putrescine => ADP + Gamma-glutamyl-putrescine + H+ + Phosphate | cytoplasm | 6.3.1.11 | puuA [b1297] | -
Gamma glutamyl putrescine oxidase | Gamma-glutamyl-putrescine + H2O + O2 => Gamma-glutamyl-gamma-butyraldehyde + Hydrogen peroxide + Ammonium | cytoplasm | - | puuB [b1301] | -
Gamma-glutamyl-gamma aminobutyric acid dehydrogenase | Gamma-glutamyl-gamma-butyraldehyde + H2O + NADP+ <=> Gamma-glutamyl-gamma aminobutyric acid + 2 H+ + NADPH | cytoplasm | 1.2.1.- | puuC [b1300] | -
Gamma-glutamyl-gamma-aminobutyric acid hydrolase | Gamma-glutamyl-gamma aminobutyric acid + H2O => 4-Aminobutanoate + L-Glutamate | cytoplasm | 3.5.1.94 | puuD [b1298] | -

Subsystem: Alternate Carbon Metabolism